One subsystem of SRR9220787.asm1 (Gibbons-Lab/2021_microbiome_course_data), a genome-scale metabolic model of an organism or community that the file does not name: 9 reactions and 14 genes.
The model file names no subsystems; reactions are grouped by the subsystem or pathway that their identifiers have in BiGG, VMH, KEGG or MetaCyc, so a group may be only a fragment of its pathway.

1. A6PAG
   ATP + D-Galactose => ADP + D-Galactose 6-phosphate + H+  (cytosol)
   Genes: k141_9_34

2. A6PAG2
   ATP + Beta D-Galactose => ADP + D-Galactose 6-phosphate + H+  (cytosol)
   Genes: k141_9_34

3. CD6P
   CTP + D-Fructose 6-phosphate => CDP + D-Fructose 1,6-bisphosphate + H+  (cytosol)
   Genes: k141_17_68

4. D Fructose 1 phosphate D glyceraldehyde 3 phosphate lyase, EC 4.1.2.13
   D-Fructose 1-phosphate <=> Dihydroxyacetone phosphate + D-Glyceraldehyde  (cytosol)
   Genes: k141_139_86 or k141_155_32 or k141_86_170
   Rhea 30851, 30852; KEGG R02568; MetaNetX MNXR99460

5. ID6P
   D-Fructose 6-phosphate + ITP => D-Fructose 1,6-bisphosphate + H+ + IDP  (cytosol)
   Genes: k141_17_68

6. Mannose 1 phosphate guanylyltransferase, EC 2.7.7.13
   GTP + H+ + D-Mannose 1-phosphate => GDP-D-mannose + Diphosphate  (cytosol)
   Genes: k141_169_26 or k141_30_56 or k141_59_53 or k141_85_24
   Rhea 15229, 15230; KEGG R00885; MetaNetX MNXR101375

7. L-rhamnose transport via proton symport
   H+ [extracellular space] + L-Rhamnose [extracellular space] => H+ [cytosol] + L-Rhamnose [cytosol]
   Genes: k141_163_125
   Rhea 29947, 29948; MetaNetX MNXR104041

8. D sorbitol dehydrogenase  D fructose producing, EC 1.1.1.14, 1.1.1.15
   Nicotinamide adenine dinucleotide + D-Sorbitol => D-Fructose + H+ + Nicotinamide adenine dinucleotide - reduced  (cytosol)
   Genes: k141_153_11 or k141_163_124 or k141_163_126 or k141_56_23
   Rhea 33031, 33032; KEGG R00875; MetaNetX MNXR104283

9. UTP:D-fructose-6-phosphate 1-phosphotransferase EC:2.7.1.11
   D-Fructose 6-phosphate + UTP => D-Fructose 1,6-bisphosphate + H+ + UDP  (cytosol)
   Genes: k141_17_68
   MetaNetX MNXR105312

Genes: k141_9_34, k141_17_68, k141_139_86, k141_155_32, k141_86_170, k141_169_26, k141_30_56, k141_59_53, k141_85_24, k141_163_125, k141_153_11, k141_163_124, k141_163_126, k141_56_23

Subsystem: Fructose and mannose metabolism